Thiamine metabolism in Capnocytophaga ochracea DSM 7271
Subsystem of KBase model GCF_000023285.1, a genome-scale metabolic model of Capnocytophaga ochracea DSM 7271. It holds 4 reactions and 2 genes.
The model file names no subsystems; reactions are grouped by the subsystem or pathway that their identifiers have in BiGG, VMH, KEGG or MetaCyc, so a group may be only a fragment of its pathway.

reaction | equation | compartment | EC | gene rule | PMID
rxn03909_c0: 1-Deoxy-D-xylulose-5-phosphate pyruvate-lyase (carboxylating) | Pyruvate + H+ + Glyceraldehyde3-phosphate -> CO2 + 1-deoxy-D-xylulose5-phosphate | cytosol | 2.2.1.7 | COCH_RS06675 | -
rxn03108_c0: ATP:4-amino-2-methyl-5-phosphomethylpyrimidine phosphotransferase | ATP + H+ + 4-Amino-5-phosphomethyl-2-methylpyrimidine -> ADP + 4-Amino-2-methyl-5-diphosphomethylpyrimidine | cytosol | 2.7.4.7 | - | -
rxn02305_c0: 2-methyl-4-amino-5-hydroxymethylpyrimidine-diphosphate:4-methyl-5-(2-phosphoethyl)-thiazole 2-methyl-4-aminopyridine-5-methenyltransferase | 4-Methyl-5--2-phosphoethyl-thiazole + 4-Amino-2-methyl-5-diphosphomethylpyrimidine -> PPi + Thiamine phosphate | cytosol | 2.5.1.3 | - | -
rxn00438_c0: ATP:thiamin-phosphate phosphotransferase | ATP + H+ + Thiamine phosphate <-> ADP + TPP | cytosol | 2.7.4.16 | thiL [COCH_RS02010] | -